Cardiolipin Biosynthesis CL(10:0/10:0/i-18:0/a-25:0) (SMP0175822, PW177514)

Organism: Homo sapiens
Category: Metabolic

Description:
Cardiolipin (CL) is an important component of the inner mitochondrial membrane where it constitutes about 20% of the total lipid composition. It is essential for the optimal function of numerous enzymes that are involved in mitochondrial energy metabolism (Wikipedia). Cardiolipin biosynthesis occurs mainly in the mitochondria, but there also exists an alternative synthesis route for CDP-diacylglycerol that takes place in the endoplasmic reticulum. This second route may supplement this pathway. All membrane-localized enzymes are coloured dark green in the image. First, dihydroxyacetone phosphate (or glycerone phosphate) from glycolysis is used by the cytosolic enzyme glycerol-3-phosphate dehydrogenase [NAD(+)] to synthesize sn-glycerol 3-phosphate. Second, the mitochondrial outer membrane enzyme glycerol-3-phosphate acyltransferase esterifies an acyl-group to the sn-1 position of sn-glycerol 3-phosphate to form 1-acyl-sn-glycerol 3-phosphate (lysophosphatidic acid or LPA). Third, the enzyme 1-acyl-sn-glycerol-3-phosphate acyltransferase converts LPA into phosphatidic acid (PA or 1,2-diacyl-sn-glycerol 3-phosphate) by esterifying an acyl-group to the sn-2 position of the glycerol backbone. PA is then transferred to the inner mitochondrial membrane to continue cardiolipin synthesis. Fourth, magnesium-dependent phosphatidate cytidylyltransferase catalyzes the conversion of PA into CDP-diacylglycerol. Fifth, CDP-diacylglycerol--glycerol-3-phosphate 3-phosphatidyltransferase synthesizes phosphatidylglycerophosphate (PGP). Sixth, phosphatidylglycerophosphatase and protein-tyrosine phosphatase dephosphorylates PGP to form phosphatidylglycerol (PG). Last, cardiolipin synthase catalyzes the synthesis of cardiolipin by transferring a phosphatidyl group from a second CDP-diacylglycerol to PG. It requires a divalent metal cation cofactor.

Reactions among these elements:
1. Dihydroxyacetone phosphate + NADH => Glycerol 3-phosphate + NAD; enzyme: Glycerol-3-phosphate dehydrogenase [NAD(+)], cytoplasmic (GPD1)
2. Decanoyl-CoA + Glycerol 3-phosphate => Coenzyme A + LysoPA(10:0/0:0); enzyme: Glycerol-3-phosphate acyltransferase (GPAM), glycerol-3-phosphate acyltransferase
3. LysoPA(10:0/0:0) + Decanoyl-CoA => Coenzyme A + PA(10:0/10:0); enzyme: 1-Acyl-sn-glycerol-3-phosphate acyltransferase epsilon

Proteins:
Glycerol-3-phosphate dehydrogenase [NAD(+)], cytoplasmic (GPD1, P21695); 1-Acyl-sn-glycerol-3-phosphate acyltransferase epsilon (AGPAT5, Q9NUQ2); Phosphatidate cytidylyltransferase 2 (CDS2, O95674); CDP-diacylglycerol--glycerol-3-phosphate 3-phosphatidyltransferase, mitochondrial (PGS1, Q32NB8); Phosphatidylglycerophosphatase and protein-tyrosine phosphatase 1 (PTPMT1, Q8WUK0); Cardiolipin synthase (CRLS1, Q9UJA2); Glycerol-3-phosphate acyltransferase

Genes in the diagram:
GPAM

Metabolites:
CDP-DG(10:0/10:0); CDP-DG(i-18:0/a-25:0); Coenzyme A; Cytidine monophosphate; Cytidine triphosphate; Decanoyl-CoA; Dihydroxyacetone phosphate; Glycerol 3-phosphate; Hydrogen Ion; LysoPA(10:0/0:0); NAD; NADH; PA(10:0/10:0); PG(16:0/16:0); PGP(10:0/10:0); Phosphate; Pyrophosphate; Water

References:
PMID 16678169, PMID 21173190, PMID 22409430, PMID 18238778, PMID 16460752, PMID 24549054, PMID 7772607, PMID 14702039, PMID 17974005